Path2Models BMID000000142602: Lipoic acid metabolism
Organism: Pantoea ananatis PA13
6 reactions and 3 genes.
The model assigns no subsystems; reactions are grouped by the KEGG pathway of their KEGG reaction, so a group may be only a fragment of its pathway. Arrows are two-way because the pipeline did not curate directions.

1. R07771, EC 2.7.7.63
   AMP + a [lipoyl-carrier protein] N6-lipoyl-L-lysine <-> lipoyl-AMP(1-) + apoprotein  (intracellular)
   Genes: lplA [PAGR_p192]

2. ATP:lipoate adenylyltransferase, EC 2.7.7.63
   H(+) + lipoate + ATP <-> diphosphate(3-) + lipoyl-AMP(1-)  (intracellular)
   Genes: lplA [PAGR_p192]

3. lipoyl-[acp]:protein N6-lipoyltransferase, EC 2.3.1.181
   holo-[acyl-carrier protein] + a [lipoyl-carrier protein] N6-lipoyl-L-lysine <-> Lipoyl-[acp] + apoprotein  (intracellular)
   Genes: lipB [PAGR_g3039]

4. octanoyl-[acp]:sulfur sulfurtransferase, EC 2.8.1.8
   2 5'-deoxyadenosine + 2 L-methionine zwitterion + Lipoyl-[acp] <-> 2 S-adenosyl-L-methionine + 2 a sulfur acceptor + octanoyl-[acyl-carrier protein]  (intracellular)
   Genes: lipA [PAGR_g3040]

5. protein N6-(octanoyl)lysine:sulfur sulfurtransferase, EC 2.8.1.8
   2 5'-deoxyadenosine + 2 L-methionine zwitterion + a [lipoyl-carrier protein] N6-lipoyl-L-lysine <-> 2 S-adenosyl-L-methionine + Protein N6-(octanoyl)lysine + 2 a sulfur acceptor  (intracellular)
   Genes: lipA [PAGR_g3040]

6. octanoyl-[acp]:protein N6-octanoyltransferase, EC 2.3.1.181
   apoprotein + octanoyl-[acyl-carrier protein] <-> Protein N6-(octanoyl)lysine + holo-[acyl-carrier protein]  (intracellular)
   Genes: lipB [PAGR_g3039]